KBase model GCF_000153485.2: Valine, leucine and isoleucine biosynthesis
Organism: Psychroflexus torquis ATCC 700755
8 reactions and 6 genes.
The model file names no subsystems; reactions are grouped by the subsystem or pathway that their identifiers have in BiGG, VMH, KEGG or MetaCyc, so a group may be only a fragment of its pathway.

1. acetyl-CoA:3-methyl-2-oxobutanoate C-acetyltransferase (thioester-hydrolysing, carboxymethyl-forming), EC 2.3.3.13, 4.1.3.12
   H2O + Acetyl-CoA + 3-Methyl-2-oxobutanoate => CoA + H+ + 2-Isopropylmalate  (cytosol)
   Genes: P700755_RS00230

2. 2-Isopropylmalate hydro-lyase, EC 4.2.1.33
   2-Isopropylmalate <=> H2O + 2-Isopropylmaleate  (cytosol)
   Genes: P700755_RS00240 or P700755_RS00235 or (P700755_RS00235 and P700755_RS00240)

3. 3-Isopropylmalate hydro-lyase, EC 4.2.1.33
   3-Isopropylmalate <=> H2O + 2-Isopropylmaleate  (cytosol)
   Genes: P700755_RS00240 or P700755_RS00235 or (P700755_RS00235 and P700755_RS00240)

4. (S)-2-Aceto-2-hydroxybutanoate:NADP+ oxidoreductase (isomerizing), EC 1.1.1.86, 5.4.99.3
   2-Aceto-2-hydroxybutanoate <=> (R)-3-Hydroxy-3-methyl-2-oxopentanoate  (cytosol)
   Genes: P700755_RS00300

5. (R)-2,3-Dihydroxy-3-methylpentanoate:NADP+ oxidoreductase (isomerizing), EC 1.1.1.86
   NADP + 2,3-Dihydroxy-3-methylvalerate <=> NADPH + H+ + (R)-3-Hydroxy-3-methyl-2-oxopentanoate  (cytosol)
   Genes: P700755_RS00300

6. 3-Isopropylmalate:NAD+ oxidoreductase, EC 1.1.1.85
   NAD + 3-Isopropylmalate <=> NADH + H+ + 2-isopropyl-3-oxosuccinate  (cytosol)
   Genes: P700755_RS00245

7. (R)-2,3-Dihydroxy-3-methylpentanoate hydro-lyase, EC 4.2.1.9
   2,3-Dihydroxy-3-methylvalerate => H2O + 3MOP  (cytosol)
   Genes: P700755_RS00315

8. (R)-2,3-Dihydroxy-3-methylbutanoate:NADP+ oxidoreductase (isomerizing), EC 1.1.1.86
   NADP + 2,3-Dihydroxy-isovalerate <=> NADPH + H+ + 2-Oxo-3-hydroxyisovalerate  (cytosol)
   Genes: P700755_RS00300